# Folate biosynthesis - Sinorhizobium fredii USDA 257
KEGG pathway sfd00790
Organism: Sinorhizobium fredii USDA 257 (Prokaryotes > Bacteria > Alphaproteobacteria > Sinorhizobium)
Derived from the reference map by orthology, which does not show that the pathway is active here.
Class: Metabolism > Metabolism of cofactors and vitamins

[Tetrahydrofolate biosynthesis, GTP => THF (module M00126, complete in this genome)]
1. GTP => Formamidopyrimidine nucleoside triphosphate. GTP + H2O <=> Formamidopyrimidine nucleoside triphosphate (R00428, EC 3.5.4.16). Catalysed by GTP cyclohydrolase IA: folE (USDA257_c34550).
2. Formamidopyrimidine nucleoside triphosphate => 2,5-Diaminopyrimidine nucleoside triphosphate. Formamidopyrimidine nucleoside triphosphate + H2O <=> 2,5-Diaminopyrimidine nucleoside triphosphate + Formate (R05046, EC 3.5.4.16). Catalysed by GTP cyclohydrolase IA: folE.
3. 2,5-Diaminopyrimidine nucleoside triphosphate <=> 2,5-Diamino-6-(5'-triphosphoryl-3',4'-trihydroxy-2'-oxopentyl)-amino-4-oxopyrimidine (R05048, EC 3.5.4.16). Catalysed by GTP cyclohydrolase IA: folE.
4. 2,5-Diamino-6-(5'-triphosphoryl-3',4'-trihydroxy-2'-oxopentyl)-amino-4-oxopyrimidine => 7,8-Dihydroneopterin 3'-triphosphate. 7,8-Dihydroneopterin 3'-triphosphate + H2O <=> 2,5-Diamino-6-(5'-triphosphoryl-3',4'-trihydroxy-2'-oxopentyl)-amino-4-oxopyrimidine (R04639, EC 3.5.4.16). Catalysed by GTP cyclohydrolase IA: folE.
5. 7,8-Dihydroneopterin 3'-triphosphate => Dihydroneopterin phosphate. Reaction R04638. No gene is listed for this step.
6. Dihydroneopterin phosphate => 7,8-Dihydroneopterin. Reaction R04621. No gene is listed for this step.
  Alternative to steps 5-6: 7,8-Dihydroneopterin 3'-triphosphate => 7,8-Dihydroneopterin. 7,8-Dihydroneopterin 3'-triphosphate + 3 H2O <=> 7,8-Dihydroneopterin + 3 Orthophosphate (R04620, EC 3.1.3.1). Catalysed by alkaline phosphatase D: phoD2 (USDA257_c56060).
7. 7,8-Dihydroneopterin => 6-(Hydroxymethyl)-7,8-dihydropterin. 7,8-Dihydroneopterin <=> Glycolaldehyde + 6-(Hydroxymethyl)-7,8-dihydropterin (R03504, EC 4.1.2.25). Catalysed by 7,8-dihydroneopterin aldolase/epimerase/oxygenase: folB (USDA257_c40860).
8. 6-(Hydroxymethyl)-7,8-dihydropterin => 6-Hydroxymethyl-7,8-dihydropterin diphosphate. ATP + 6-(Hydroxymethyl)-7,8-dihydropterin <=> AMP + 6-Hydroxymethyl-7,8-dihydropterin diphosphate (R03503, EC 2.7.6.3). Catalysed by 2-amino-4-hydroxy-6-hydroxymethyldihydropteridine diphosphokinase: folK (USDA257_c40850).
9. From the product of step 7: 6-(Hydroxymethyl)-7,8-dihydropterin => Dihydropteroate. 6-(Hydroxymethyl)-7,8-dihydropterin + 4-Aminobenzoate <=> Dihydropteroate + H2O (R03066, EC 2.5.1.15). Catalysed by dihydropteroate synthase: sul (USDA257_c40870).
10. From the product of step 8: 6-Hydroxymethyl-7,8-dihydropterin diphosphate => Dihydropteroate. 6-Hydroxymethyl-7,8-dihydropterin diphosphate + 4-Aminobenzoate <=> Diphosphate + Dihydropteroate (R03067, EC 2.5.1.15). Catalysed by dihydropteroate synthase: sul.
11. Dihydropteroate => Dihydrofolate. ATP + Dihydropteroate + L-Glutamate <=> ADP + Orthophosphate + Dihydrofolate (R02237, EC 6.3.2.12, 6.3.2.17). Catalysed by dihydrofolate synthase / folylpolyglutamate synthase: folC (USDA257_c58930).
12. Dihydrofolate <=> Tetrahydrofolate. Tetrahydrofolate + NAD+ <=> Dihydrofolate + NADH + H+ (R00936, EC 1.5.1.3). Catalysed by dihydrofolate reductase: USDA257_c44450. Alternatively: Tetrahydrofolate + NADP+ <=> Dihydrofolate + NADPH + H+ (R00939, EC 1.5.1.3). Catalysed by dihydrofolate reductase: USDA257_c44450.

[PreQ1 biosynthesis, GTP => 7-Aminomethyl-7-deazaguanine (module M00988, complete in this genome)]
1. GTP => Formamidopyrimidine nucleoside triphosphate. Reaction R00428 (folE), as in step 1 of module M00126.
2. Formamidopyrimidine nucleoside triphosphate => 2,5-Diaminopyrimidine nucleoside triphosphate. Reaction R05046 (folE), as in step 2 of module M00126.
3. 2,5-Diaminopyrimidine nucleoside triphosphate => 2,5-Diamino-6-(5'-triphosphoryl-3',4'-trihydroxy-2'-oxopentyl)-amino-4-oxopyrimidine. Reaction R05048 (folE), as in step 3 of module M00126.
4. 2,5-Diamino-6-(5'-triphosphoryl-3',4'-trihydroxy-2'-oxopentyl)-amino-4-oxopyrimidine => 7,8-Dihydroneopterin 3'-triphosphate. Reaction R04639 (folE), as in step 4 of module M00126.
5. 7,8-Dihydroneopterin 3'-triphosphate => 6-Carboxy-5,6,7,8-tetrahydropterin. 7,8-Dihydroneopterin 3'-triphosphate + H2O <=> 6-Carboxy-5,6,7,8-tetrahydropterin + Acetaldehyde + Triphosphate (R09959, EC 4.1.2.50). Catalysed by 6-pyruvoyltetrahydropterin/6-carboxytetrahydropterin synthase: queD (USDA257_c04430), exsC (USDA257_c13700).
6. 6-Carboxy-5,6,7,8-tetrahydropterin => 7-Carboxy-7-carbaguanine. 6-Carboxy-5,6,7,8-tetrahydropterin <=> 7-Carboxy-7-carbaguanine + Ammonia (R10002, EC 4.3.99.3). Catalysed by 7-carboxy-7-deazaguanine synthase: USDA257_c04440, queE (USDA257_c13690).
7. 7-Carboxy-7-carbaguanine => 7-Cyano-7-carbaguanine. 2 ATP + Ammonia + 7-Carboxy-7-carbaguanine <=> 2 AMP + 2 Diphosphate + 7-Cyano-7-carbaguanine (R09978, EC 6.3.4.20). Catalysed by 7-cyano-7-deazaguanine synthase: queC1 (USDA257_c04420), queC2 (USDA257_c13710).
8. 7-Cyano-7-carbaguanine => 7-Aminomethyl-7-carbaguanine. 7-Aminomethyl-7-carbaguanine + 2 NADP+ <=> 7-Cyano-7-carbaguanine + 2 NADPH + 2 H+ (R07605, EC 1.7.1.13). Catalysed by 7-cyano-7-deazaguanine reductase: queF (USDA257_c47140).

[Molybdenum cofactor biosynthesis, GTP => molybdenum cofactor (module M00880, complete in this genome)]
1. GTP => (8S)-3',8-Cyclo-7,8-dihydroguanosine 5'-triphosphate. GTP + S-Adenosyl-L-methionine + Reduced acceptor <=> (8S)-3',8-Cyclo-7,8-dihydroguanosine 5'-triphosphate + 5'-Deoxyadenosine + L-Methionine + Acceptor (R09394, EC 4.1.99.22). Catalysed by GTP 3',8-cyclase: moaA (USDA257_c41390).
2. (8S)-3',8-Cyclo-7,8-dihydroguanosine 5'-triphosphate => Precursor Z. (8S)-3',8-Cyclo-7,8-dihydroguanosine 5'-triphosphate + H2O <=> Precursor Z + Diphosphate (R11372, EC 4.6.1.17). Catalysed by cyclic pyranopterin monophosphate synthase: moaC (USDA257_c36750).
3. Precursor Z => Molybdopterin. Precursor Z + 2 Thiocarboxy-[sulfur-carrier protein] <=> Molybdopterin + 2 Sulfur-carrier protein (R09395, EC 2.8.1.12). Catalysed by molybdopterin synthase catalytic subunit: moaE (USDA257_c08900).
4. Molybdopterin => Adenylated molybdopterin. ATP + Molybdopterin <=> Diphosphate + Adenylated molybdopterin (R09726, EC 2.7.7.75). Catalysed by molybdopterin adenylyltransferase: moaB (USDA257_c05530).
5. Adenylated molybdopterin => Molybdoenzyme molybdenum cofactor. Adenylated molybdopterin + Molybdate <=> Molybdoenzyme molybdenum cofactor + AMP + H2O (R09735, EC 2.10.1.1). Catalysed by molybdopterin molybdotransferase: moeA (USDA257_c36740).

[Further reactions]
  GTP => 2,5-Diamino-6-(5-phospho-D-ribosylamino)pyrimidin-4(3H)-one. GTP + 4 H2O <=> Formate + 2,5-Diamino-6-(5-phospho-D-ribosylamino)pyrimidin-4(3H)-one + 2 Orthophosphate (R00425, EC 3.5.4.25). Catalysed by 3,4-dihydroxy 2-butanone 4-phosphate synthase / GTP cyclohydrolase II: ribBA (USDA257_c06180).
  7,8-Dihydroneopterin 3'-triphosphate => 6-Pyruvoyltetrahydropterin. 7,8-Dihydroneopterin 3'-triphosphate <=> 6-Pyruvoyltetrahydropterin + Triphosphate (R04286, EC 4.2.3.12). Catalysed by 6-pyruvoyltetrahydropterin/6-carboxytetrahydropterin synthase: queD, exsC.
  7,8-Dihydroneopterin => 7,8-Dihydroxanthopterin. 7,8-Dihydroneopterin + Oxygen <=> 7,8-Dihydroxanthopterin + Formate + Glycolaldehyde (R11037, EC 1.13.11.81). Catalysed by 7,8-dihydroneopterin aldolase/epimerase/oxygenase: folB.
  7,8-Dihydroneopterin <=> 7,8-Dihydromonapterin (R11073, EC 5.1.99.8). Catalysed by 7,8-dihydroneopterin aldolase/epimerase/oxygenase: folB.
  Dihydrofolate <=> Folate. Dihydrofolate + NAD+ <=> Folate + NADH + H+ (R02235, EC 1.5.1.3). Catalysed by dihydrofolate reductase: USDA257_c44450.
  Folate => Tetrahydrofolate. Tetrahydrofolate + 2 NAD+ <=> Folate + 2 NADH + 2 H+ (R00937, EC 1.5.1.3). Catalysed by dihydrofolate reductase: USDA257_c44450.
  Tetrahydrofolate <=> THF-L-glutamate. ATP + Tetrahydrofolate + L-Glutamate <=> ADP + Orthophosphate + THF-L-glutamate (R00942, EC 6.3.2.17). Catalysed by dihydrofolate synthase / folylpolyglutamate synthase: folC.
  Folate => Tetrahydrofolate. Tetrahydrofolate + 2 NADP+ <=> Folate + 2 NADPH + 2 H+ (R00940, EC 1.5.1.3). Catalysed by dihydrofolate reductase: USDA257_c44450.
  Dihydrofolate <=> Folate. Dihydrofolate + NADP+ <=> Folate + NADPH + H+ (R02236, EC 1.5.1.3). Catalysed by dihydrofolate reductase: USDA257_c44450.
  4a-Hydroxytetrahydrobiopterin => Dihydrobiopterin. 4a-Hydroxytetrahydrobiopterin <=> Dihydrobiopterin + H2O (R04734, EC 4.2.1.96). Catalysed by 4a-hydroxytetrahydrobiopterin dehydratase: USDA257_c16900.
  7,8-Dihydrobiopterin => Tetrahydrobiopterin. Tetrahydrobiopterin + NADP+ <=> 7,8-Dihydrobiopterin + NADPH + H+ (R11765, EC 1.5.1.3). Catalysed by dihydrofolate reductase: USDA257_c44450.
  Molybdoenzyme molybdenum cofactor => Guanylyl molybdenum cofactor. Molybdoenzyme molybdenum cofactor + GTP <=> Guanylyl molybdenum cofactor + Diphosphate (R11581, EC 2.7.7.77). Catalysed by molybdenum cofactor guanylyltransferase: mobA (USDA257_c41420).
  Chorismate => 4-Amino-4-deoxychorismate. Chorismate + L-Glutamine <=> 4-Amino-4-deoxychorismate + L-Glutamate (R01716, EC 2.6.1.85). Catalysed by para-aminobenzoate synthetase component I: pabB (USDA257_c52650).
  4-Amino-4-deoxychorismate => 4-Aminobenzoate. 4-Amino-4-deoxychorismate <=> 4-Aminobenzoate + Pyruvate (R05553, EC 4.1.3.38). Catalysed by 4-amino-4-deoxychorismate lyase: USDA257_c52660.
  THF-polyglutamate <=> THF-polyglutamate. ATP + THF-polyglutamate(n) + L-Glutamate <=> ADP + Orthophosphate + THF-polyglutamate(n+1) (R04241, EC 6.3.2.17). Catalysed by dihydrofolate synthase / folylpolyglutamate synthase: folC.

[Compounds on the reference map, across all species]
GTP; Tetrahydrofolate; 5-Phospho-alpha-D-ribose 1-diphosphate; 4-Hydroxybenzoate; Chorismate; Glycolaldehyde; Dihydrobiopterin; Tetrahydrobiopterin; Dihydrofolate; Folate; 4-Aminobenzoate; Sepiapterin; Dihydropteroate; 5,6,7,8-Tetrahydromethanopterin; 6-(Hydroxymethyl)-7,8-dihydropterin; 2,5-Diamino-6-(5-phospho-D-ribosylamino)pyrimidin-4(3H)-one; Pyrimidodiazepine; 7,8-Dihydrobiopterin; THF-polyglutamate; 6-Pyruvoyltetrahydropterin; 6-Lactoyl-5,6,7,8-tetrahydropterin; 6-Hydroxymethyl-7,8-dihydropterin diphosphate; 7,8-Dihydroneopterin; 7,8-Dihydroneopterin 3'-triphosphate; Formamidopyrimidine nucleoside triphosphate; 2,5-Diaminopyrimidine nucleoside triphosphate; Molybdopterin; Dihydroneopterin phosphate; Neopterin; 7,8-Dihydromethanopterin; 2,5-Diamino-6-(5'-triphosphoryl-3',4'-trihydroxy-2'-oxopentyl)-amino-4-oxopyrimidine; Biopterin; THF-L-glutamate; 4-Amino-4-deoxychorismate; 4a-Hydroxytetrahydrobiopterin; 7-Cyano-7-carbaguanine; 7-Aminomethyl-7-carbaguanine; Molybdoenzyme molybdenum cofactor; Precursor Z; Tetrahydrosarcinapterin; Adenylated molybdopterin; Guanylyl molybdenum cofactor; 6-Carboxy-5,6,7,8-tetrahydropterin; 7-Carboxy-7-carbaguanine; L-threo-Tetrahydrobiopterin; 4-(beta-D-Ribofuranosyl)aniline 5'-phosphate; N-[(7,8-Dihydropterin-6-yl)methyl]-4-(beta-D-ribofuranosyl)aniline 5'-phosphate; 7,8-Dihydroneopterin 2'-phosphate; 7,8-Dihydroneopterin 2',3'-cyclic phosphate; 5,6,7,8-Tetrahydromonapterin; 7,8-Dihydromonapterin; 7,8-Dihydroxanthopterin; 7,8-Dihydromonapterin 3'-triphosphate; 4-(beta-D-Ribofuranosyl)phenol 5'-phosphate; (8S)-3',8-Cyclo-7,8-dihydroguanosine 5'-triphosphate; Cytidylyl molybdenum cofactor; Thio-molybdenum cofactor; 6-(1'-Hydroxy-2'-oxopropyl)-tetrahydropterin

[Modules complete in this genome]
  Tetrahydrofolate biosynthesis, GTP => THF (M00126)
  Molybdenum cofactor biosynthesis, GTP => molybdenum cofactor (M00880)
  PreQ1 biosynthesis, GTP => 7-Aminomethyl-7-deazaguanine (M00988)

[Related pathways]
  Purine metabolism; Benzoate degradation; Phenylalanine, tyrosine and tryptophan biosynthesis; One carbon pool by folate; Methane metabolism
